One subsystem of AGORA2 Lachnoanaerobaculum saburreum DNF00896, a genome-scale metabolic model of Lachnoanaerobaculum saburreum DNF00896, version 2.01: 6 reactions and 9 genes.
Reactions are grouped by the subsystem they have in other AGORA2 strains.

1. Galactitol-1-phosphate dehydrogenase, EC 1.1.1.251
   Galactitol 1-phosphate + NAD+ <=> H+ + NADH + D-Tagatose 6-phosphate  (cytoplasm)
   Genes: HMPREF1866_RS07875

2. b-galactosidase, EC 3.2.1.23
   H2O + Lactose => D-Galactose + D-glucose  (cytoplasm)
   Genes: HMPREF1866_RS06760 or HMPREF1866_RS11865 or HMPREF1866_RS05875

3. Galactokinase, EC 2.7.1.6
   ATP + D-Galactose => ADP + D-galactopyranose 1-phosphate + H+  (cytoplasm)
   Genes: HMPREF1866_RS09785

4. Galactose-1-Phosphate Uridylyltransferase, EC 2.7.7.10, 2.7.7.64
   D-galactopyranose 1-phosphate + H+ + UTP <=> Diphosphate + UDP-D-galactose(2-)  (cytoplasm)
   Genes: HMPREF1866_RS03415

5. UDPglucose 4-Epimerase, EC 5.1.3.2
   UDPglucose <=> UDP-D-galactose(2-)  (cytoplasm)
   Genes: HMPREF1866_RS00800 or HMPREF1866_RS06390 or HMPREF1866_RS08290

6. UDPglucose-Hexose-1-Phosphate Uridylyltransferase, EC 2.7.7.12
   D-galactopyranose 1-phosphate + UDPglucose <=> D-Glucose 1-phosphate + UDP-D-galactose(2-)  (cytoplasm)

Subsystem: Galactose metabolism